A KEGG organism pathway
Organism: Streptococcus gallolyticus subsp. gallolyticus ATCC 43143 (Prokaryotes > Bacteria > Bacilli > Streptococcus)
The steps and any description are KEGG's general ones. This genome's genes are matched to them by orthology.

[Reaction sequence 1]
1) D-Fructose 6-phosphate => D-Glucosamine 6-phosphate. L-Glutamine + D-Fructose 6-phosphate <=> L-Glutamate + D-Glucosamine 6-phosphate (R00768, EC 2.6.1.16). Catalysed by glutamine---fructose-6-phosphate transaminase (isomerizing): glmS (SGGB_0981).
2) D-Glucosamine 6-phosphate => alpha-D-Glucosamine 1-phosphate. alpha-D-Glucosamine 1-phosphate <=> D-Glucosamine 6-phosphate (R02060, EC 5.4.2.10). Catalysed by phosphoglucosamine mutase: glmM (SGGB_1448).
3) alpha-D-Glucosamine 1-phosphate => N-Acetyl-alpha-D-glucosamine 1-phosphate. Acetyl-CoA + alpha-D-Glucosamine 1-phosphate <=> CoA + N-Acetyl-alpha-D-glucosamine 1-phosphate (R05332, EC 2.3.1.157). Catalysed by bifunctional UDP-N-acetylglucosamine pyrophosphorylase / glucosamine-1-phosphate N-acetyltransferase: glmU (SGGB_1709).
4) N-Acetyl-alpha-D-glucosamine 1-phosphate => UDP-N-acetyl-alpha-D-glucosamine. UTP + N-Acetyl-alpha-D-glucosamine 1-phosphate <=> Diphosphate + UDP-N-acetyl-alpha-D-glucosamine (R00416, EC 2.7.7.23). Catalysed by bifunctional UDP-N-acetylglucosamine pyrophosphorylase / glucosamine-1-phosphate N-acetyltransferase: glmU.
5) UDP-N-acetyl-alpha-D-glucosamine => UDP-N-acetyl-3-(1-carboxyvinyl)-D-glucosamine. Phosphoenolpyruvate + UDP-N-acetyl-alpha-D-glucosamine <=> UDP-N-acetyl-3-(1-carboxyvinyl)-D-glucosamine + Orthophosphate (R00660, EC 2.5.1.7). Catalysed by UDP-N-acetylglucosamine 1-carboxyvinyltransferase: murA1 (SGGB_0755), murA2 (SGGB_0781).
6) UDP-N-acetyl-3-(1-carboxyvinyl)-D-glucosamine => UDP-N-acetylmuramate. UDP-N-acetylmuramate + NAD+ <=> UDP-N-acetyl-3-(1-carboxyvinyl)-D-glucosamine + NADH + H+ (R03191, EC 1.3.1.98). Catalysed by UDP-N-acetylmuramate dehydrogenase: murB (SGGB_1222). Alternatively: UDP-N-acetylmuramate + NADP+ <=> UDP-N-acetyl-3-(1-carboxyvinyl)-D-glucosamine + NADPH + H+ (R03192, EC 1.3.1.98). Catalysed by UDP-N-acetylmuramate dehydrogenase: murB.

[Reaction sequence 2]
1) D-Glucose 1-phosphate => dTDP-glucose. dTTP + D-Glucose 1-phosphate <=> Diphosphate + dTDP-glucose (R02328, EC 2.7.7.24). Catalysed by glucose-1-phosphate thymidylyltransferase: rfbA (SGGB_0814).
2) dTDP-glucose => dTDP-4-oxo-6-deoxy-D-glucose. dTDP-glucose <=> dTDP-4-oxo-6-deoxy-D-glucose + H2O (R06513, EC 4.2.1.46). Catalysed by dTDP-glucose 4,6-dehydratase: rfbB (SGGB_0817).
3) dTDP-4-oxo-6-deoxy-D-glucose <=> dTDP-4-dehydro-beta-L-rhamnose (R06514, EC 5.1.3.13). Catalysed by dTDP-4-dehydrorhamnose 3,5-epimerase: rfbC (SGGB_0815).
4) dTDP-4-dehydro-beta-L-rhamnose => dTDP-L-rhamnose. dTDP-L-rhamnose + NADP+ <=> dTDP-4-dehydro-beta-L-rhamnose + NADPH + H+ (R02777, EC 1.1.1.133). Catalysed by dTDP-4-dehydrorhamnose reductase: rfbD (SGGB_1375).

[Reaction sequence 3]
1) alpha-D-Glucose => alpha-D-Glucose 6-phosphate. ATP + alpha-D-Glucose <=> ADP + alpha-D-Glucose 6-phosphate (R01786, EC 2.7.1.2). Catalysed by glucokinase: glk (SGGB_0562).
2) alpha-D-Glucose 6-phosphate => D-Glucose 1-phosphate. D-Glucose 1-phosphate <=> alpha-D-Glucose 6-phosphate (R00959, EC 5.4.2.2). Catalysed by phosphoglucomutase: manB (SGGB_1113).
3) D-Glucose 1-phosphate => UDP-glucose. UTP + D-Glucose 1-phosphate <=> Diphosphate + UDP-glucose (R00289, EC 2.7.7.9). Catalysed by UTP--glucose-1-phosphate uridylyltransferase: galU (SGGB_2077).

[Reaction sequence 4]
1) alpha-D-Galactose => alpha-D-Galactose 1-phosphate. ATP + alpha-D-Galactose <=> ADP + alpha-D-Galactose 1-phosphate (R01092, EC 2.7.1.6). Catalysed by galactokinase: galK (SGGB_0242).
2) alpha-D-Galactose 1-phosphate => UDP-alpha-D-galactose. UDP-glucose + alpha-D-Galactose 1-phosphate <=> D-Glucose 1-phosphate + UDP-alpha-D-galactose (R00955, EC 2.7.7.12). Catalysed by UDPglucose--hexose-1-phosphate uridylyltransferase: galT (SGGB_0243).

[Further reactions]
- D-Fructose 6-phosphate <=> D-Mannose 6-phosphate. D-Mannose 6-phosphate <=> D-Fructose 6-phosphate (R00772, EC 5.3.1.8). Catalysed by mannose-6-phosphate isomerase: manA (SGGB_0202).
- UDP-glucose <=> UDP-alpha-D-galactose (R00291, EC 5.1.3.2). Catalysed by UDP-glucose 4-epimerase: galE1 (SGGB_0244), galE2 (SGGB_0709), SGGB_1189.
- D-Glucose 1-phosphate => ADP-glucose. ATP + D-Glucose 1-phosphate <=> Diphosphate + ADP-glucose (R00948, EC 2.7.7.27). Catalysed by glucose-1-phosphate adenylyltransferase: glgC (SGGB_0766).
- alpha-D-Glucose 6-phosphate <=> D-Fructose 6-phosphate (R13199, EC 5.3.1.9). Catalysed by glucose-6-phosphate isomerase: pgi (SGGB_2082).
- D-Fructose => D-Fructose 6-phosphate. ATP + D-Fructose <=> ADP + D-Fructose 6-phosphate (R00760, EC 2.7.1.4). Catalysed by fructokinase: scrK (SGGB_1875).

This pathway is Biosynthesis of nucleotide sugars - Streptococcus gallolyticus subsp. gallolyticus ATCC 43143.
KEGG pathway sgt01250
Class: Pathway map

[Modules complete in this genome]
- UDP-Glc biosynthesis, Glc => UDP-Glc (M00549)
- UDP-Gal biosynthesis, Gal => UDP-Gal (M00554)
- dTDP-L-Rha biosynthesis, Glc-1P => dTDP-L-Rha (M00793)
- UDP-GlcNAc biosynthesis, prokaryotes, Fru-6P => UDP-GlcNAc (M00909)
- UDP-MurNAc biosynthesis, Fru-6P => UDP-MurNAc (M00995)
